Lipids in an organism or community that the file does not name
Subsystem of 251226_iABA974_updated_ETC (AzizBenA/iABA974_SoF1_GEM), a genome-scale metabolic model of an organism or community that the file does not name. It holds 11 reactions and 8 genes.
The model file names no subsystems; reactions are grouped by the subsystem or pathway that their identifiers have in BiGG, VMH, KEGG or MetaCyc, so a group may be only a fragment of its pathway.

reaction | equation | compartment | EC | gene rule | PMID
ACACT5r_1: Acetyl CoA C acyltransferase  decanoyl CoA | Acetyl-CoA + Decanoyl CoA <-> 3-Oxododecanoyl-CoA + CoA | cytosol | 2.3.1.16 | AAFOLC_17060 | -
ACACT6r_1: Acetyl CoA C acyltransferase  dodecanoyl CoA | Acetyl-CoA + Dodecanoyl CoA n C120CoA <-> 3-Oxotetradecanoyl-CoA + CoA | cytosol | - | AAFOLC_17060 | -
ACOAD20: Acyl CoA dehydrogenase  2 methylbutnoyl CoA | 2 2-Methylbutanoyl-CoA + O2 -> 2 Trans-2-Methylbut-2-enoyl-CoA + 2 H2O | cytosol | 1.3.99.2 | AAFOLC_10690 | -
ACOAD4_1: Acyl CoA dehydrogenase  decanoyl CoA | Decanoyl CoA + NAD+ <-> Trans-Dec-2-enoyl-CoA + H+ + NADH | cytosol | 1.3.99.3 | AAFOLC_10690 | -
ACOAD5_1: Acyl CoA dehydrogenase  dodecanoyl CoA | Dodecanoyl CoA n C120CoA + NAD+ <-> H+ + NADH + Trans Dodec 2 enoyl CoA | cytosol | - | AAFOLC_10690 | -
ECOAH5_1: 3 hydroxyacyl CoA dehydratase  3 hydroxydodecanoyl CoA | (S)-3-Hydroxydodecanoyl-CoA <-> H2O + Trans Dodec 2 enoyl CoA | cytosol | 4.2.1.17, 4.2.1.74 | AAFOLC_10700 | -
ACOAD7: Acyl-CoA dehydrogenase (hexadecanoyl-CoA) | NAD+ + Palmitoyl-CoA (n-C16:0CoA) <-> H+ + Trans-Hexadec-2-enoyl-CoA + NADH | cytosol | - | AAFOLC_10690 | -
HACD1_1: 3 hydroxyacyl CoA dehydrogenase  acetoacetyl CoA | Acetoacetyl-CoA + H+ + NADH <-> S 3 Hydroxybutyryl CoA + NAD+ | cytosol | 1.1.1.35 | AAFOLC_04225 or AAFOLC_17065 | -
ECOAH1_1: 3 hydroxyacyl CoA dehydratase  3 hydroxybutanoyl CoA | S 3 Hydroxybutyryl CoA <-> Crotonoyl-CoA + H2O | cytosol | 4.2.1.150, 4.2.1.17, 4.2.1.55 | AAFOLC_10700 | -
HACOADr: 3 hydroxyacyl CoA dehydrogenase | 3-Hydroxy-2-methylpropanoate + NAD+ -> H+ + S Methylmalonate semialdehyde + NADH | cytosol | - | AAFOLC_17065 | -
KAS2: B-ketoacyl synthetase (n-C14:0) | Acetyl-CoA + 17 H+ + 6 Malonyl CoA + 12 NADPH -> 6 CO2 + 7 CoA + 5 H2O + 12 NADP+ + Tetradecanoate (n-C14:0) | cytosol | 2.3.1.41 | (AAFOLC_04940 and AAFOLC_07995) or (AAFOLC_02415 and AAFOLC_04940 and AAFOLC_07995) | -